One subsystem of Lactobacillus plantarum strain RI-514 (Tjmoutinho/Lactobacillus), a genome-scale metabolic model of Lactiplantibacillus plantarum: 15 reactions and 21 genes.
The model file names no subsystems; reactions are grouped by the subsystem or pathway that their identifiers have in BiGG, VMH, KEGG or MetaCyc, so a group may be only a fragment of its pathway.

reaction | equation | compartment | EC | gene rule | PMID
beta-D-Glucose:NAD+ 1-oxoreductase | NAD + beta-D-Glucose ⇌ NADH + H+ + Gluconolactone | cytosol | 1.1.1.118, 1.1.1.47 | 1590_._383_._peg_._1618 or 1590_._383_._peg_._1618 | -
beta-D-Glucose:NADP+ 1-oxoreductase | NADP + beta-D-Glucose ⇌ NADPH + H+ + Gluconolactone | cytosol | 1.1.1.119, 1.1.1.47 | 1590_._383_._peg_._1618 or 1590_._383_._peg_._1618 | -
ATP:D-ribose 5-phosphotransferase | ATP + D-Ribose ⇌ ADP + H+ + ribose-5-phosphate | cytosol | 2.7.1.15 | 1590_._383_._peg_._2018 or 1590_._383_._peg_._2573 | -
ATP:D-ribose-5-phosphate diphosphotransferase | ATP + ribose-5-phosphate ⇌ AMP + H+ + PRPP | cytosol | 2.7.6.1 | 1590_._383_._peg_._1085 or 1590_._383_._peg_._2740 | -
Sedoheptulose-7-phosphate:D-glyceraldehyde-3-phosphate glycolaldehyde transferase | Glyceraldehyde3-phosphate + Sedoheptulose7-phosphate ⇌ ribose-5-phosphate + D-Xylulose5-phosphate | cytosol | 2.2.1.1 | 1590_._383_._peg_._2668 or 1590_._383_._peg_._3058 | -
D-Ribose 1,5-phosphomutase | Ribose 1-phosphate ⇌ ribose-5-phosphate | cytosol | 5.4.2.2, 5.4.2.7 | 1590_._383_._peg_._2494 or 1590_._383_._peg_._2522 | -
D-Ribulose-5-phosphate 3-epimerase | D-Ribulose5-phosphate ⇌ D-Xylulose5-phosphate | cytosol | 5.1.3.1 | (1590_._383_._peg_._2666 or 1590_._383_._peg_._592) or 1590_._383_._peg_._2409 | -
D-Xylulose 5-phosphate D-glyceraldehyde-3-phosphate-lyase (adding phosphate; acetyl-phosphate-forming) | Phosphate + D-Xylulose5-phosphate → H2O + Glyceraldehyde3-phosphate + Acetylphosphate | cytosol | 4.1.2.22, 4.1.2.9 | 1590_._383_._peg_._1037 or 1590_._383_._peg_._2655 | -
sedoheptulose-7-phosphate:D-glyceraldehyde-3-phosphate glyceronetransferase | Glyceraldehyde3-phosphate + Sedoheptulose7-phosphate ⇌ D-fructose-6-phosphate + D-Erythrose4-phosphate | cytosol | 2.2.1.2 | 1590_._383_._peg_._2667 | -
ATP:2-dehydro-3-deoxy-D-gluconate 6-phosphotransferase | ATP + 2-keto-3-deoxygluconate ⇌ ADP + H+ + 2-Keto-3-deoxy-6-phosphogluconate | cytosol | 2.7.1.178, 2.7.1.45 | 1590_._383_._peg_._935 | -
Deoxyribokinase | ADP + H+ + deoxyribose-5-phosphate ⇌ ATP + Thyminose | cytosol | 2.7.1.15 | 1590_._383_._peg_._2018 or 1590_._383_._peg_._2573 | -
ATP:D-Gluconate 6-phosphotransferase | ATP + GLCN ⇌ ADP + H+ + 6-Phospho-D-gluconate | cytosol | 2.7.1.12 | 1590_._383_._peg_._1173 or 1590_._383_._peg_._1173 | -
6-Phospho-D-gluconate:NADP+ 2-oxidoreductase (decarboxylating) | NADP + 6-Phospho-D-gluconate → NADPH + CO2 + D-Ribulose5-phosphate | cytosol | 1.1.1.351, 1.1.1.44 | 1590_._383_._peg_._1172 or 1590_._383_._peg_._2454 | -
beta-D-Glucose-6-phosphate:NADP+ 1-oxoreductase | NADP + beta-D-Glucose 6-phosphate ⇌ NADPH + H+ + 6-phospho-D-glucono-1-5-lactone | cytosol | 1.1.1.49 | 1590_._383_._peg_._1969 | -
6-Phospho-D-glucono-1,5-lactone lactonohydrolase | H2O + 6-phospho-D-glucono-1-5-lactone → H+ + 6-Phospho-D-gluconate | cytosol | 3.1.1.31 | 1590_._383_._peg_._196 | -

Genes: 1590_._383_._peg_._1618, 1590_._383_._peg_._2018, 1590_._383_._peg_._2573, 1590_._383_._peg_._935, 1590_._383_._peg_._2666, 1590_._383_._peg_._592, 1590_._383_._peg_._2409, 1590_._383_._peg_._196, 1590_._383_._peg_._2667, 1590_._383_._peg_._1085, 1590_._383_._peg_._2740, 1590_._383_._peg_._1172, 1590_._383_._peg_._2454, 1590_._383_._peg_._1037, 1590_._383_._peg_._2655, 1590_._383_._peg_._2668, 1590_._383_._peg_._3058, 1590_._383_._peg_._1173, 1590_._383_._peg_._1969, 1590_._383_._peg_._2494, 1590_._383_._peg_._2522

Subsystem: Pentose phosphate pathway